SRR9219915.asm1 (Gibbons-Lab/2021_microbiome_course_data): Transport (part 1 of 2)
Organism: an organism or community that the file does not name
159 reactions and 129 genes.
The model file names no subsystems; reactions are grouped by the subsystem or pathway that their identifiers have in BiGG, VMH, KEGG or MetaCyc, so a group may be only a fragment of its pathway.

1. 2 Phosphoglycolate transport inout via proton symport (2PGLYCt6)
   2-Phosphoglycolate [extracellular space] + H+ [extracellular space] ⇌ 2-Phosphoglycolate [cytosol] + H+ [cytosol]

2. 3 methylbutanoic acid transport H symport (3MBAt6)
   3 methylbutanoic acid [cytosol] + H+ [cytosol] ⇌ 3 methylbutanoic acid [extracellular space] + H+ [extracellular space]

3. MNXR68734 (4HBAt)
   4-Hydroxy-benzyl alcohol [extracellular space] ⇌ 4-Hydroxy-benzyl alcohol [cytosol]

4. Trans-4-Hydroxy-L-proline transport (transport mechanism unknown - evidence from biolog data) (4HPRO_LT_Et)
   Trans 4 Hydroxy L proline [extracellular space] ⇌ Trans 4 Hydroxy L proline [cytosol]

5. Acetoacetate transport (transport mechanism unknown - evidence from biolog data) (ACAC_Et)
   Acetoacetate [extracellular space] ⇌ Acetoacetate [cytosol]

6. N-Acetyl-D-glucosamine transport via PEP:Pyr PTS (ACGApts)
   N-Acetyl-D-glucosamine [extracellular space] + Phosphoenolpyruvate [cytosol] → N-Acetyl-D-glucosamine 6-phosphate [cytosol] + Pyruvate [cytosol]
   Genes: k141_17_185 or k141_17_388 or (k141_17_185 and k141_17_388)

7. Galactose transport via PTS (GALpts)
   D-Galactose [extracellular space] + Phosphoenolpyruvate [cytosol] ⇌ D-Galactose 6-phosphate [cytosol] + Pyruvate [cytosol]
   Genes: k141_17_185

8. L-alanine transport via ABC system (ALAabc)
   L-Alanine [extracellular space] + ATP [cytosol] + H2O [cytosol] → ADP [cytosol] + L-Alanine [cytosol] + H+ [cytosol] + Phosphate [cytosol]
   Genes: k141_27_221 or k141_27_441 or k141_27_442 or k141_4_2 or k141_4_3 or (k141_26_19 and k141_26_20 and k141_26_21 and k141_26_22)

9. Arbutin transport via PEPPyr PTS (ARBTpts)
   Arbutin [extracellular space] + Phosphoenolpyruvate [cytosol] → Arbutin 6-phosphate [cytosol] + Pyruvate [cytosol]
   Genes: k141_17_185 or (k141_17_185 and k141_17_388)

10. L-arabinose transport via ABC system (ARBabc), EC 3.6.3.17
   L-Arabinose [extracellular space] + ATP [cytosol] + H2O [cytosol] → ADP [cytosol] + L-Arabinose [cytosol] + H+ [cytosol] + Phosphate [cytosol]
   Genes: k141_10_5 and k141_14_103 and k141_4_7

11. L-arabinose transport via proton symport (ARBt2r)
   L-Arabinose [extracellular space] + H+ [extracellular space] → L-Arabinose [cytosol] + H+ [cytosol]
   Genes: k141_4_8 or k141_9_224

12. L-ascorbate transport via PEP:Pyr PTS (ASCBpts)
   L-Ascorbate [extracellular space] + Phosphoenolpyruvate [cytosol] → L-ascorbate-6-phosphate [cytosol] + Pyruvate [cytosol]
   Genes: k141_17_181 and k141_17_185

13. L-aspartate transport via ABC system (ASPabc), EC 3.6.3.21
   L-Aspartate [extracellular space] + ATP [cytosol] + H2O [cytosol] → ADP [cytosol] + L-Aspartate [cytosol] + H+ [cytosol] + Phosphate [cytosol]
   Genes: k141_27_221 or k141_27_441 or k141_27_442 or k141_4_2 or k141_4_3 or (k141_20_15 and k141_27_440) or (k141_27_441 and k141_27_442)

14. Beta Alanine transport in via proton symport (BALAt2r)
   Beta-Alanine [extracellular space] + H+ [extracellular space] → Beta-Alanine [cytosol] + H+ [cytosol]
   Genes: k141_14_89

15. Biotin ABC transporter (BTNt)
   ATP [cytosol] + Biotin [extracellular space] + H2O [cytosol] → ADP [cytosol] + Biotin [cytosol] + H+ [cytosol] + Phosphate [cytosol]
   Genes: k141_27_20

16. Calcium efflux  via ABC system (CA2abc1), EC 3.6.3.8
   ATP [cytosol] + Calcium [cytosol] + H2O [cytosol] → ADP [cytosol] + Calcium [extracellular space] + H+ [cytosol] + Phosphate [cytosol]
   Genes: k141_13_3

17. Cadmium transport out via ABC system (CD2abc1), EC 3.6.3.3, 3.6.3.46
   ATP [cytosol] + Cadmium [cytosol] + H2O [cytosol] → ADP [cytosol] + Cadmium [extracellular space] + H+ [cytosol] + Phosphate [cytosol]
   Genes: k141_17_51 or k141_21_22

18. Cellobiose transport via ATP transporter (CELLBabc)
   ATP [cytosol] + Cellobiose [extracellular space] + H2O [cytosol] → ADP [cytosol] + Cellobiose [cytosol] + H+ [cytosol] + Phosphate [cytosol]
   Genes: (k141_17_320 and k141_17_321) or (k141_17_319 and k141_17_320 and k141_17_323)

19. Choline transport via ABC system (CHLabc)
   ATP [cytosol] + Choline [extracellular space] + H2O [cytosol] → ADP [cytosol] + Choline [cytosol] + H+ [cytosol] + Phosphate [cytosol]
   Genes: k141_27_176 or k141_9_74

20. COAt
   CoA [extracellular space] ⇌ CoA [cytosol]

21. L-cysteine transport via ABC system (CYSabc), EC 3.6.3.21
   ATP [cytosol] + L-Cysteine [extracellular space] + H2O [cytosol] → ADP [cytosol] + L-Cysteine [cytosol] + H+ [cytosol] + Phosphate [cytosol]
   Genes: k141_27_221 or k141_27_441 or k141_27_442 or k141_4_2 or k141_4_3 or (k141_27_442 and k141_4_3)

22. D-alanine transport via proton symport (DALAt2r)
   D-Alanine [extracellular space] + H+ [extracellular space] → D-Alanine [cytosol] + H+ [cytosol]
   Genes: k141_17_80 or k141_17_88

23. Dextrin transport in via proton symport (DEXTRINt2)
   Dextrin [extracellular space] + H+ [extracellular space] → Dextrin [cytosol] + H+ [cytosol]

24. Dipeptide transport via ABC system  ala asp (DIPEPabc1)
   Ala L asp L [extracellular space] + ATP [cytosol] + H2O [cytosol] → ADP [cytosol] + Ala L asp L [cytosol] + H+ [cytosol] + Phosphate [cytosol]
   Genes: k141_17_320 and k141_9_118 and k141_9_91

25. Dipeptide transport via ABC system  gly glu (DIPEPabc10)
   ATP [cytosol] + Gly glu L [extracellular space] + H2O [cytosol] → ADP [cytosol] + Gly glu L [cytosol] + H+ [cytosol] + Phosphate [cytosol]
   Genes: k141_17_320 and k141_9_118 and k141_9_91

26. Dipeptide transport via ABC system  met ala (DIPEPabc12)
   ATP [cytosol] + H2O [cytosol] + Met L ala L C8H16N2O3S [extracellular space] → ADP [cytosol] + H+ [cytosol] + Met L ala L C8H16N2O3S [cytosol] + Phosphate [cytosol]
   Genes: k141_17_320 and k141_9_118 and k141_9_91

27. Dipeptide transport via ABC system  gly asp (DIPEPabc13)
   ATP [cytosol] + Gly asp L [extracellular space] + H2O [cytosol] → ADP [cytosol] + Gly asp L [cytosol] + H+ [cytosol] + Phosphate [cytosol]
   Genes: k141_17_320 and k141_9_118 and k141_9_91

28. Dipeptide transport via ABC system  gly pro L (DIPEPabc14)
   ATP [cytosol] + Gly pro L C7H12N2O3 [extracellular space] + H2O [cytosol] → ADP [cytosol] + Gly pro L C7H12N2O3 [cytosol] + H+ [cytosol] + Phosphate [cytosol]
   Genes: k141_17_320 and k141_9_118 and k141_9_91

29. Dipeptide transport via ABC system  cgly (DIPEPabc15)
   ATP [cytosol] + Cys Gly [extracellular space] + H2O [cytosol] → ADP [cytosol] + Cys Gly [cytosol] + H+ [cytosol] + Phosphate [cytosol]
   Genes: k141_17_320 and k141_9_118 and k141_9_91

30. Dipeptide transport via ABC system  ala glu (DIPEPabc3)
   Ala L glu L [extracellular space] + ATP [cytosol] + H2O [cytosol] → ADP [cytosol] + Ala L glu L [cytosol] + H+ [cytosol] + Phosphate [cytosol]
   Genes: k141_17_320 and k141_9_118 and k141_9_91

31. Dipeptide transport via ABC system  gly asn (DIPEPabc8)
   ATP [cytosol] + Gly asn L [extracellular space] + H2O [cytosol] → ADP [cytosol] + Gly asn L [cytosol] + H+ [cytosol] + Phosphate [cytosol]
   Genes: k141_17_320 and k141_9_118 and k141_9_91

32. 5-Deoxy-D-ribose transport by diffusion (DRIBtex_1)
   5'-deoxyribose [cytosol] → 5'-deoxyribose [extracellular space]

33. D-serine transport via proton symport (DSERt2)
   H+ [extracellular space] + D-Serine [extracellular space] → H+ [cytosol] + D-Serine [cytosol]
   Genes: k141_17_80 or k141_17_88

34. 1-deoxy-d-xyluose transport (DXYLUDtex)
   1-deoxy-D-xylulose [extracellular space] ⇌ 1-deoxy-D-xylulose [periplasm]

35. Iron (II) transport via ABC system (FE2abc)
   ATP [cytosol] + Fe2+ [extracellular space] + H2O [cytosol] → ADP [cytosol] + Fe2+ [cytosol] + H+ [cytosol] + Phosphate [cytosol]
   Genes: k141_27_337 or k141_27_398 or k141_27_74

36. Iron (III) transport via ABC system (FE3abc), EC 3.6.3.30
   ATP [cytosol] + Iron (Fe3+) [extracellular space] + H2O [cytosol] → ADP [cytosol] + Iron (Fe3+) [cytosol] + H+ [cytosol] + Phosphate [cytosol]
   Genes: k141_14_19 or k141_17_208 or k141_17_233 or k141_27_244 or k141_9_74

37. Ferric iron uptake, plasma membrane (FE3t)
   Iron (Fe3+) [extracellular space] ⇌ Iron (Fe3+) [cytosol]
   Genes: k141_17_98

38. Iron  III  dicitrate transport via ABC system (FEDCabc)
   ATP [cytosol] + 2 Citrate [extracellular space] + Iron (Fe3+) [extracellular space] + H2O [cytosol] → ADP [cytosol] + 2 Citrate [cytosol] + Iron (Fe3+) [cytosol] + H+ [cytosol] + Phosphate [cytosol]
   Genes: k141_27_337

39. D-fructose transport via PEP:Pyr PTS (FRUpts)
   D-Fructose [extracellular space] + Phosphoenolpyruvate [cytosol] → D-Fructose 1-phosphate [cytosol] + Pyruvate [cytosol]
   Genes: k141_17_181 or k141_17_185 or (k141_17_179 and k141_17_185)

40. Galactitol transport via PEP:Pyr PTS (GALTpts)
   Galactitol [extracellular space] + Phosphoenolpyruvate [cytosol] → Galactitol 1-phosphate [cytosol] + Pyruvate [cytosol]
   Genes: k141_17_185

41. D-galactose transport via ABC system (GALabc), EC 3.6.3.17
   ATP [cytosol] + D-Galactose [extracellular space] + H2O [cytosol] → ADP [cytosol] + D-Galactose [cytosol] + H+ [cytosol] + Phosphate [cytosol]
   Genes: k141_27_430 or (k141_25_28 and k141_25_29)

42. D galactose transport in via proton symport (GALt2)
   D-Galactose [extracellular space] + H+ [extracellular space] → D-Galactose [cytosol] + H+ [cytosol]
   Genes: k141_12_35

43. D-glucosamine transport via PEP:Pyr PTS (GAMpts)
   D-Glucosamine [extracellular space] + Phosphoenolpyruvate [cytosol] → D-Glucosamine 6-phosphate [cytosol] + Pyruvate [cytosol]
   Genes: k141_17_185 or k141_17_388

44. D gluconate transport via proton symport (GLCNt2ir)
   D Gluconate [extracellular space] + H+ [extracellular space] → D Gluconate [cytosol] + H+ [cytosol]
   Genes: k141_17_217

45. D-gluconate transport via proton symport, reversible (GLCNt2r)
   D-Gluconate [extracellular space] + H+ [extracellular space] → D-Gluconate [cytosol] + H+ [cytosol]
   Genes: k141_17_217

46. D-glucose transport via ABC system (GLCabc), EC 3.6.3.17
   ATP [cytosol] + D-Glucose [extracellular space] + H2O [cytosol] → ADP [cytosol] + D-Glucose [cytosol] + H+ [cytosol] + Phosphate [cytosol]
   Genes: (k141_10_5 and k141_4_7) or (k141_25_28 and k141_25_29) or (k141_17_128 and k141_20_23 and k141_29_35) or (k141_12_20 and k141_20_23 and k141_27_564 and k141_4_7)

47. D-glucose transport via PEP:Pyr PTS (GLCpts)
   D-Glucose [extracellular space] + Phosphoenolpyruvate [cytosol] → D-Glucose 6-phosphate [cytosol] + Pyruvate [cytosol]
   Genes: k141_17_185 or k141_17_388 or (k141_17_185 and k141_17_388)

48. L-glutamine transport via ABC system (GLNabc), EC 3.6.3.21
   ATP [cytosol] + L-Glutamine [extracellular space] + H2O [cytosol] → ADP [cytosol] + L-Glutamine [cytosol] + H+ [cytosol] + Phosphate [cytosol]
   Genes: k141_27_221 or k141_27_441 or k141_27_442 or k141_27_522 or k141_4_2 or k141_4_3 or (k141_27_439 and k141_27_522) or (k141_27_441 and k141_27_442) or (k141_26_44 and k141_27_536 and k141_4_5) or (k141_20_15 and k141_27_439 and k141_27_440 and k141_27_536) or (k141_27_441 and k141_27_534 and k141_27_536 and k141_27_537)

49. Glucan transport via ATP transporter (GLUCAN2abc)
   ATP [cytosol] + Beta-1,3/1,4-glucan (Barley, n=6, Glc beta1->3,4 Glc) [extracellular space] + H2O [cytosol] → ADP [cytosol] + Beta-1,3/1,4-glucan (Barley, n=6, Glc beta1->3,4 Glc) [cytosol] + H+ [cytosol] + Phosphate [cytosol]
   Genes: k141_17_319 and k141_17_320 and k141_27_309

50. Glucan transport via ATP transporter (GLUCANabc)
   ATP [cytosol] + Beta-1,3/1,4-glucan (Barley, n=4, Glc beta1->3,4 Glc) [extracellular space] + H2O [cytosol] → ADP [cytosol] + Beta-1,3/1,4-glucan (Barley, n=4, Glc beta1->3,4 Glc) [cytosol] + H+ [cytosol] + Phosphate [cytosol]
   Genes: k141_17_319 and k141_17_320 and k141_27_309

51. L-glutamate transport via ABC system (GLUabc), EC 3.6.3.21
   ATP [cytosol] + L-Glutamate [extracellular space] + H2O [cytosol] → ADP [cytosol] + L-Glutamate [cytosol] + H+ [cytosol] + Phosphate [cytosol]
   Genes: k141_27_221 or k141_27_441 or k141_27_442 or k141_4_2 or k141_4_3 or (k141_20_15 and k141_27_440) or (k141_27_441 and k141_27_442)

52. Glycine betaine transport via ABC system (GLYBabc)
   ATP [cytosol] + Glycine betaine [extracellular space] + H2O [cytosol] → ADP [cytosol] + Glycine betaine [cytosol] + H+ [cytosol] + Phosphate [cytosol]
   Genes: k141_27_176 or k141_27_26 or k141_9_74 or (k141_27_26 and k141_9_24) or (k141_9_23 and k141_9_24)

53. Sn-Glycerol 3-phosphate transport via ABC system (GLYC3Pabc), EC 3.6.3.20
   ATP [cytosol] + Glycerol 3-phosphate [extracellular space] + H2O [cytosol] → ADP [cytosol] + Glycerol 3-phosphate [cytosol] + H+ [cytosol] + Phosphate [cytosol]
   Genes: (k141_17_126 and k141_17_129 and k141_25_36) or (k141_17_129 and k141_20_23 and k141_26_6)

54. Glycine transport via ABC system (GLYabcpp)
   ATP [cytosol] + Glycine [periplasm] + H2O [cytosol] → ADP [cytosol] + Glycine [cytosol] + H+ [cytosol] + Phosphate [cytosol]
   Genes: (k141_26_43 and k141_27_440 and k141_27_536) or (k141_26_19 and k141_26_20 and k141_26_21 and k141_26_22)

55. Glutathione transport (GTHRDt2_1)
   ATP [cytosol] + Reduced glutathione [extracellular space] + H2O [cytosol] → ADP [cytosol] + Reduced glutathione [cytosol] + H+ [cytosol] + Phosphate [cytosol]
   Genes: k141_9_118 or (k141_27_441 and k141_27_442) or (k141_27_442 and k141_4_3) or (k141_9_118 and k141_9_89) or (k141_9_118 and k141_9_88 and k141_9_89)

56. H2s transport (diffusion) (H2St1)
   Hydrogen sulfide [cytosol] ⇌ Hydrogen sulfide [extracellular space]
   Genes: none (spontaneous)

57. L-histidine transport via ABC system (HISabc), EC 3.6.3.21
   ATP [cytosol] + H2O [cytosol] + L-Histidine [extracellular space] → ADP [cytosol] + H+ [cytosol] + L-Histidine [cytosol] + Phosphate [cytosol]
   Genes: k141_26_44 or k141_27_221 or k141_27_437 or k141_27_441 or k141_27_442 or k141_4_2 or k141_4_3

58. L histidine reversible transport via proton symport (HISt2r)
   H+ [extracellular space] + L-Histidine [extracellular space] → H+ [cytosol] + L-Histidine [cytosol]
   Genes: k141_14_89

59. Hydroxymethl pyrimidine phosphate ABC transport (HMPPtr)
   4-Amino-5-hydroxymethyl-2-methylpyrimidine [extracellular space] + ATP [cytosol] + H2O [cytosol] → 4-Amino-5-hydroxymethyl-2-methylpyrimidine [cytosol] + ADP [cytosol] + H+ [cytosol] + Phosphate [cytosol]
   Genes: k141_27_32 and k141_27_33

60. Hydroquinone transport inout via proton symport (HQNt6)
   H+ [extracellular space] + Hydroquinone [extracellular space] ⇌ H+ [cytosol] + Hydroquinone [cytosol]

61. L-isoleucine transport via ABC system (ILEabc)
   ATP [cytosol] + H2O [cytosol] + L-Isoleucine [extracellular space] → ADP [cytosol] + H+ [cytosol] + L-Isoleucine [cytosol] + Phosphate [cytosol]
   Genes: k141_27_221 or k141_27_441 or k141_27_442 or k141_4_2 or k141_4_3 or (k141_26_19 and k141_26_20 and k141_26_21 and k141_26_22)

62. L isoleucine reversible transport via proton symport (ILEt2r)
   H+ [extracellular space] + L-Isoleucine [extracellular space] → H+ [cytosol] + L-Isoleucine [cytosol]
   Genes: k141_27_373 or (k141_27_372 and k141_27_373)

63. Myo-Inositol transport (transport mechanism unknown - evidence from biolog data) (INOST_Et)
   Myo-Inositol [extracellular space] ⇌ Myo-Inositol [cytosol]

64. Inositol transport in via ABC transport (INSTabc)
   ATP [cytosol] + H2O [cytosol] + Myo-Inositol [extracellular space] → ADP [cytosol] + H+ [cytosol] + Myo-Inositol [cytosol] + Phosphate [cytosol]
   Genes: k141_12_19 and k141_20_23 and k141_25_29

65. Inositol transport in via proton symport (INSTt2)
   H+ [extracellular space] + Myo-Inositol [extracellular space] → H+ [cytosol] + Myo-Inositol [cytosol]
   Genes: k141_9_99

66. Lactose transport via ABC system (import) (LCTSabc)
   ATP [cytosol] + H2O [cytosol] + Lactose [extracellular space] → ADP [cytosol] + H+ [cytosol] + Lactose [cytosol] + Phosphate [cytosol]
   Genes: (k141_10_5 and k141_10_6) or (k141_10_5 and k141_4_7) or (k141_17_319 and k141_17_323)

67. Cysteate transport via ABC system (LCYSTabc)
   L-Cysteate [extracellular space] + ATP [cytosol] + H2O [cytosol] → L-Cysteate [cytosol] + ADP [cytosol] + H+ [cytosol] + Phosphate [cytosol]
   Genes: k141_17_443

68. L-leucine transport via ABC system (LEUabc)
   ATP [cytosol] + H2O [cytosol] + L-Leucine [extracellular space] → ADP [cytosol] + H+ [cytosol] + L-Leucine [cytosol] + Phosphate [cytosol]
   Genes: k141_27_221 or k141_27_441 or k141_27_442 or k141_4_2 or k141_4_3 or (k141_26_19 and k141_26_20 and k141_26_21 and k141_26_22)

69. L leucine reversible transport via proton symport (LEUt2r)
   H+ [extracellular space] + L-Leucine [extracellular space] → H+ [cytosol] + L-Leucine [cytosol]
   Genes: k141_27_373 or k141_27_546 or (k141_27_372 and k141_27_373)

70. Lipoate transport via proton symport (LIPOPBt)
   H+ [extracellular space] + Lipoate [extracellular space] → H+ [cytosol] + Lipoate [cytosol]
   Genes: k141_28_13

71. Laminoribiose transport via ABC-transporter (LMN2abc)
   ATP [cytosol] + H2O [cytosol] + Laminaribiose [extracellular space] → ADP [cytosol] + H+ [cytosol] + Laminaribiose [cytosol] + Phosphate [cytosol]
   Genes: (k141_25_28 and k141_25_29) or (k141_17_319 and k141_17_320 and k141_17_323)

72. MALTHPabc
   ATP [cytosol] + H2O [cytosol] + Maltoheptaose [extracellular space] → ADP [cytosol] + H+ [cytosol] + Maltoheptaose [cytosol] + Phosphate [cytosol]
   Genes: k141_17_128 and k141_20_23 and k141_29_35

73. Maltohexaose transport via ABC system (MALTHXabc)
   ATP [cytosol] + H2O [cytosol] + Maltohexaose [extracellular space] → ADP [cytosol] + H+ [cytosol] + Maltohexaose [cytosol] + Phosphate [cytosol]
   Genes: k141_20_23 and k141_25_28 and k141_25_29

74. Maltotriose transport via ABC system (MALTTRabc), EC 3.6.3
   ATP [cytosol] + H2O [cytosol] + Maltotriose [extracellular space] → ADP [cytosol] + H+ [cytosol] + Maltotriose [cytosol] + Phosphate [cytosol]
   Genes: k141_25_28 or (k141_25_28 and k141_25_29) or (k141_20_23 and k141_25_28 and k141_25_29)

75. Maltose transport via ABC system (MALTabc), EC 3.6.3.19
   ATP [cytosol] + H2O [cytosol] + Maltose [extracellular space] → ADP [cytosol] + H+ [cytosol] + Maltose [cytosol] + Phosphate [cytosol]
   Genes: k141_20_23 or k141_25_28 or (k141_10_5 and k141_4_7) or (k141_11_7 and k141_17_71) or (k141_25_28 and k141_25_29) or (k141_17_128 and k141_20_23 and k141_29_35) or (k141_12_20 and k141_20_23 and k141_27_564 and k141_4_7)

76. Maltose transport via PEP:Pyr PTS (MALTpts)
   Maltose [extracellular space] + Phosphoenolpyruvate [cytosol] → Maltose 6'-phosphate [cytosol] + Pyruvate [cytosol]
   Genes: k141_17_185 or k141_17_388 or (k141_17_185 and k141_17_388)

77. D-Malate transport (transport mechanism unknown - evidence from biolog data) (MAL_D_Et)
   D-Malate [extracellular space] ⇌ D-Malate [cytosol]

78. Mannobiose transport via ABC transporter (MANBabc)
   ATP [cytosol] + H2O [cytosol] + Mannobiose (beta-1,4) [extracellular space] → ADP [cytosol] + H+ [cytosol] + Mannobiose (beta-1,4) [cytosol] + Phosphate [cytosol]
   Genes: (k141_17_320 and k141_17_321) or (k141_17_320 and k141_17_321 and k141_9_91)

79. Mannotriose transport via ABC transporter (MANTRabc)
   ATP [cytosol] + H2O [cytosol] + Mannotriose (beta-1,4) [extracellular space] → ADP [cytosol] + H+ [cytosol] + Mannotriose (beta-1,4) [cytosol] + Phosphate [cytosol]
   Genes: k141_17_320 and k141_17_321